Path2Models BMID000000140677: Lipopolysaccharide biosynthesis
Organism: Nostoc azollae (strain 0708)
4 reactions and 5 genes.
The model assigns no subsystems; reactions are grouped by the KEGG pathway of their KEGG reaction, so a group may be only a fragment of its pathway. Arrows are two-way because the pipeline did not curate directions.

1. UDP-2,3-bis(3-hydroxytetradecanoyl)glucosamine:2,3-bis-(3-hydroxytetradecanoyl)-alpha-D-glucosaminyl-1-phosphate 2,3-bis(3-hydroxytetradecanoyl)-glucosaminyltransferase, EC 2.4.1.182
   H(+) + lipid A disaccharide + UDP <=> UDP-2,3-bis(3-hydroxytetradecanoyl)-D-glucosamine(2-) + lipid X(2-)  (intracellular)
   Genes: Aazo_0540 or Aazo_3737
   KEGG R04606

2. (3R)-3-hydroxymyristoyl-[acyl-carrier protein]:UDP-3-O-[(3R)-3-hydroxymyristoyl]-alpha-D-glucosamine N-acetyltransferase, EC 2.3.1.191
   UDP-2,3-bis(3-hydroxytetradecanoyl)-D-glucosamine(2-) + holo-[acyl-carrier protein] <=> (3R)-3-Hydroxytetradecanoyl-[acyl-carrier protein] + UDP-3-O-[(3R)-3-hydroxytetradecanoyl]-D-glucosamine(1-)  (intracellular)
   Genes: Aazo_2317
   KEGG R04550

3. (R)-3-Hydroxytetradecanoly-[acyl-carrier-protein]:UDP-N-acetyl-glucosamine 3-O-(3-hydroxytetradecanoyl)transferase, EC 2.3.1.129
   UDP-3-O-[(3R)-3-hydroxytetradecanoyl]-N-acetyl-alpha-D-glucosamine + holo-[acyl-carrier protein] <=> (3R)-3-Hydroxytetradecanoyl-[acyl-carrier protein] + UDP-N-acetyl-alpha-D-glucosamine(2-)  (intracellular)
   Genes: Aazo_3738
   KEGG R04567

4. UDP-3-O-[(3R)-3-hydroxymyristoyl]-N-acetylglucosamine amidohydrolase, EC 3.5.1.108
   H2O + UDP-3-O-[(3R)-3-hydroxytetradecanoyl]-N-acetyl-alpha-D-glucosamine <=> UDP-3-O-[(3R)-3-hydroxytetradecanoyl]-D-glucosamine(1-) + acetate  (intracellular)
   Genes: Aazo_3740
   KEGG R04587

Genes: Aazo_0540, Aazo_3737, Aazo_2317, Aazo_3740, Aazo_3738